Model Exported from COBRA Toolbox (hongzhonglu/yeast_GEM_multi_omics_analysis): Transport [c, vm]
Organism: Saccharomyces cerevisiae S288C
14 reactions and 1 gene.

- H2O (s_0803) <-> H2O (s_2976) in the cytoplasm. H2O transport, cytoplasm-vacuolar membrane, no gene assigned.
- phosphate (s_1322) <-> phosphate (s_2977) in the cytoplasm. phosphate transport, cytoplasm-vacuolar membrane, encoded by PHO91.
- H+ (s_0794) <-> H+ (s_3164) in the cytoplasm. H+ transport, cytoplasm-vacuolar membrane, no gene assigned.
- ATP (s_0434) <-> ATP (s_3341) in the cytoplasm. ATP transport, cytoplasm-vacuolar membrane, no gene assigned.
- ADP (s_0394) <-> ADP (s_3342) in the cytoplasm. ADP transport, cytoplasm-vacuolar membrane, no gene assigned.
- carbon dioxide (s_0456) <-> carbon dioxide (s_3165) in the cytoplasm. carbon dioxide transport, cytoplasm-vacuolar membrane, no gene assigned.
- 1-phosphatidyl-1D-myo-inositol 3,5-bisphosphate (1-16:0, 2-16:1) (s_3416) <-> 1-phosphatidyl-1D-myo-inositol 3,5-bisphosphate (1-16:0, 2-16:1) (s_3600) in the cytoplasm. 1-phosphatidyl-1D-myo-inositol 3,5-bisphosphate (1-16:0, 2-16:1) transport, vacuolar membrane-cytoplasm, no gene assigned.
- 1-phosphatidyl-1D-myo-inositol 3,5-bisphosphate (1-16:1, 2-16:1) (s_3417) <-> 1-phosphatidyl-1D-myo-inositol 3,5-bisphosphate (1-16:1, 2-16:1) (s_3601) in the cytoplasm. 1-phosphatidyl-1D-myo-inositol 3,5-bisphosphate (1-16:1, 2-16:1) transport, vacuolar membrane-cytoplasm, no gene assigned.
- 1-phosphatidyl-1D-myo-inositol 3,5-bisphosphate (1-18:0, 2-16:1) (s_3418) <-> 1-phosphatidyl-1D-myo-inositol 3,5-bisphosphate (1-18:0, 2-16:1) (s_3602) in the cytoplasm. 1-phosphatidyl-1D-myo-inositol 3,5-bisphosphate (1-18:0, 2-16:1) transport, vacuolar membrane-cytoplasm, no gene assigned.
- 1-phosphatidyl-1D-myo-inositol 3,5-bisphosphate (1-18:1, 2-16:1) (s_3419) <-> 1-phosphatidyl-1D-myo-inositol 3,5-bisphosphate (1-18:1, 2-16:1) (s_3603) in the cytoplasm. 1-phosphatidyl-1D-myo-inositol 3,5-bisphosphate (1-18:1, 2-16:1) transport, vacuolar membrane-cytoplasm, no gene assigned.
- 1-phosphatidyl-1D-myo-inositol 3,5-bisphosphate (1-16:0, 2-18:1) (s_3420) <-> 1-phosphatidyl-1D-myo-inositol 3,5-bisphosphate (1-16:0, 2-18:1) (s_3604) in the cytoplasm. 1-phosphatidyl-1D-myo-inositol 3,5-bisphosphate (1-16:0, 2-18:1) transport, vacuolar membrane-cytoplasm, no gene assigned.
- 1-phosphatidyl-1D-myo-inositol 3,5-bisphosphate (1-16:1, 2-18:1) (s_3421) <-> 1-phosphatidyl-1D-myo-inositol 3,5-bisphosphate (1-16:1, 2-18:1) (s_3605) in the cytoplasm. 1-phosphatidyl-1D-myo-inositol 3,5-bisphosphate (1-16:1, 2-18:1) transport, vacuolar membrane-cytoplasm, no gene assigned.
- 1-phosphatidyl-1D-myo-inositol 3,5-bisphosphate (1-18:0, 2-18:1) (s_3422) <-> 1-phosphatidyl-1D-myo-inositol 3,5-bisphosphate (1-18:0, 2-18:1) (s_3606) in the cytoplasm. 1-phosphatidyl-1D-myo-inositol 3,5-bisphosphate (1-18:0, 2-18:1) transport, vacuolar membrane-cytoplasm, no gene assigned.
- 1-phosphatidyl-1D-myo-inositol 3,5-bisphosphate (1-18:1, 2-18:1) (s_3423) <-> 1-phosphatidyl-1D-myo-inositol 3,5-bisphosphate (1-18:1, 2-18:1) (s_3607) in the cytoplasm. 1-phosphatidyl-1D-myo-inositol 3,5-bisphosphate (1-18:1, 2-18:1) transport, vacuolar membrane-cytoplasm, no gene assigned.